One subsystem of Automatically generated from KEGG database (eljungqvist/eciGEL), a genome-scale metabolic model of an organism or community that the file does not name: 16 reactions and 9 genes.

reaction | equation | compartment | EC | gene rule | PMID
(1R,2S)-1-hydroxybutane-1,2,4-tricarboxylate:NAD+ oxidoreductase (decarboxylating); | NAD+ + Homoisocitrate + 0.537363 prot_AKU25959.1 → NADH + CO2 + 2-Oxoadipate | cytosol | 1.1.1.87, 1.1.1.286 | IB49_05165 | -
meso-2,6-diaminoheptanedioate carboxy-lyase (L-lysine-forming) | H+ + meso-2,6-Diaminoheptanedioate + 1.63862 prot_AKU25641.1 → CO2 + L-Lysine | cytosol | 4.1.1.20 | IB49_03300 | -
N6-Acetyl-LL-2,6-diaminoheptanedioate amidohydrolase | H2O + N6-Acetyl-LL-2,6-diaminoheptanedioate + 17.2452 prot_AKU27564.1 → Acetate + LL-2,6-Diaminoheptanedioate | cytosol | 3.5.1.47 | IB49_15525 | -
N6-Acetyl-LL-2,6-diaminoheptanedioate amidohydrolase (reversible) | Acetate + LL-2,6-Diaminoheptanedioate + 5.3001 prot_AKU27564.1 → H2O + N6-Acetyl-LL-2,6-diaminoheptanedioate | cytosol | 3.5.1.47 | IB49_15525 | -
Acetyl-L,L-diaminopimelate aminotransferase | 2-Oxoglutarate + N6-Acetyl-LL-2,6-diaminoheptanedioate + 0.527867 prot_AKU26187.1 → L-Glutamate + N-Acetyl-L-2-amino-6-oxopimelate | cytosol | 2.6.1.- | IB49_06635 | -
(reversible) | L-Glutamate + N-Acetyl-L-2-amino-6-oxopimelate + 0.179803 prot_AKU26187.1 → 2-Oxoglutarate + N6-Acetyl-LL-2,6-diaminoheptanedioate | cytosol | 2.6.1.- | IB49_06635 | -
N-Succinyl-L-2,6-diaminoheptanedioate:2-oxoglutarate amino-transferase | 2-Oxoglutarate + N-Succinyl-LL-2,6-diaminoheptanedioate + 0.0609398 prot_AKU26187.1 → L-Glutamate + N-Succinyl-2-L-amino-6-oxoheptanedioate | cytosol | 2.6.1.17 | IB49_06635 | -
N-Succinyl-L-2,6-diaminoheptanedioate:2-oxoglutarate amino-transferase (reversible) | L-Glutamate + N-Succinyl-2-L-amino-6-oxoheptanedioate + 0.000871713 prot_AKU26187.1 → 2-Oxoglutarate + N-Succinyl-LL-2,6-diaminoheptanedioate | cytosol | 2.6.1.17 | IB49_06635 | -
N-Succinyl-L-2,6-diaminoheptanedioate:2-oxoglutarate amino-transferase | 2-Oxoglutarate + N-Succinyl-LL-2,6-diaminoheptanedioate + 1.03036e-05 prot_AKU26914.1 → L-Glutamate + N-Succinyl-2-L-amino-6-oxoheptanedioate | cytosol | 2.6.1.17 | IB49_11235 | -
N-Succinyl-L-2,6-diaminoheptanedioate:2-oxoglutarate amino-transferase (reversible) | L-Glutamate + N-Succinyl-2-L-amino-6-oxoheptanedioate + 0.51604 prot_AKU26914.1 → 2-Oxoglutarate + N-Succinyl-LL-2,6-diaminoheptanedioate | cytosol | 2.6.1.17 | IB49_11235 | -
LL-2,6-diaminoheptanedioate:2-oxoglutarate aminotransferase | 2-Oxoglutarate + LL-2,6-Diaminoheptanedioate + 1.67588 prot_AKU27487.1 → H2O + L-Glutamate + H+ + 2,3,4,5-Tetrahydrodipicolinate | cytosol | 2.6.1.83 | IB49_15040 | -
Succinyl-CoA:2,3,4,5-tetrahydropyridine-2,6-dicarboxylate | H2O + Succinyl-CoA + 2,3,4,5-Tetrahydrodipicolinate + 0.00164689 prot_AKU27563.1 → CoA + N-Succinyl-2-L-amino-6-oxoheptanedioate | cytosol | - | IB49_15520 | -
N-Succinyl-LL-2,6-diaminoheptanedioate amidohydrolase | H2O + N-Succinyl-LL-2,6-diaminoheptanedioate + 0.593961 prot_AKU26109.1 → Succinate + LL-2,6-Diaminoheptanedioate | cytosol | 3.5.1.18 | IB49_06015 | -
N-Succinyl-LL-2,6-diaminoheptanedioate amidohydrolase (reversible) | Succinate + LL-2,6-Diaminoheptanedioate + 8.94872 prot_AKU26109.1 → H2O + N-Succinyl-LL-2,6-diaminoheptanedioate | cytosol | 3.5.1.18 | IB49_06015 | -
LL-2,6-Diaminoheptanedioate 2-epimerase | LL-2,6-Diaminoheptanedioate + 0.405975 prot_AKU26226.1 → meso-2,6-Diaminoheptanedioate | cytosol | 5.1.1.7 | IB49_06885 | -
LL-2,6-Diaminoheptanedioate 2-epimerase (reversible) | meso-2,6-Diaminoheptanedioate + 0.921526 prot_AKU26226.1 → LL-2,6-Diaminoheptanedioate | cytosol | 5.1.1.7 | IB49_06885 | -

Subsystem: Lysine biosynthesis